# Biosynthesis of nucleotide sugars - Ramlibacter tataouinensis
KEGG pathway rta01250
Organism: Ramlibacter tataouinensis (Prokaryotes > Bacteria > Betaproteobacteria > Ramlibacter)
Derived from the reference map by orthology, which does not show that the pathway is active here.
Class: Pathway map

## UDP-MurNAc biosynthesis, Fru-6P => UDP-MurNAc (module M00995, complete in this genome)
1. D-Fructose 6-phosphate => D-Glucosamine 6-phosphate. L-Glutamine + D-Fructose 6-phosphate <=> L-Glutamate + D-Glucosamine 6-phosphate (R00768, EC 2.6.1.16). Catalysed by glutamine---fructose-6-phosphate transaminase (isomerizing): glmS (Rta_07630), Rta_29974.
2. D-Glucosamine 6-phosphate => alpha-D-Glucosamine 1-phosphate. alpha-D-Glucosamine 1-phosphate <=> D-Glucosamine 6-phosphate (R02060, EC 5.4.2.10). Catalysed by phosphoglucosamine mutase: glmM (Rta_17750).
3. alpha-D-Glucosamine 1-phosphate => N-Acetyl-alpha-D-glucosamine 1-phosphate. Acetyl-CoA + alpha-D-Glucosamine 1-phosphate <=> CoA + N-Acetyl-alpha-D-glucosamine 1-phosphate (R05332, EC 2.3.1.157). Catalysed by bifunctional UDP-N-acetylglucosamine pyrophosphorylase / glucosamine-1-phosphate N-acetyltransferase: glmU (Rta_07530).
4. N-Acetyl-alpha-D-glucosamine 1-phosphate => UDP-N-acetyl-alpha-D-glucosamine. UTP + N-Acetyl-alpha-D-glucosamine 1-phosphate <=> Diphosphate + UDP-N-acetyl-alpha-D-glucosamine (R00416, EC 2.7.7.23). Catalysed by bifunctional UDP-N-acetylglucosamine pyrophosphorylase / glucosamine-1-phosphate N-acetyltransferase: glmU.
5. UDP-N-acetyl-alpha-D-glucosamine => UDP-N-acetyl-3-(1-carboxyvinyl)-D-glucosamine. Phosphoenolpyruvate + UDP-N-acetyl-alpha-D-glucosamine <=> UDP-N-acetyl-3-(1-carboxyvinyl)-D-glucosamine + Orthophosphate (R00660, EC 2.5.1.7). Catalysed by UDP-N-acetylglucosamine 1-carboxyvinyltransferase: murA (Rta_08210).
6. UDP-N-acetyl-3-(1-carboxyvinyl)-D-glucosamine => UDP-N-acetylmuramate. UDP-N-acetylmuramate + NAD+ <=> UDP-N-acetyl-3-(1-carboxyvinyl)-D-glucosamine + NADH + H+ (R03191, EC 1.3.1.98). Catalysed by UDP-N-acetylmuramate dehydrogenase: murB (Rta_10580). Alternatively: UDP-N-acetylmuramate + NADP+ <=> UDP-N-acetyl-3-(1-carboxyvinyl)-D-glucosamine + NADPH + H+ (R03192, EC 1.3.1.98). Catalysed by UDP-N-acetylmuramate dehydrogenase: murB.

## ADP-LDmanHep biosynthesis, sedoheptulose-7P => ADP-LDmanHep (module M00064, complete in this genome)
1. Sedoheptulose 7-phosphate <=> D-glycero-beta-D-manno-Heptose 7-phosphate (R05645, EC 5.3.1.28). Catalysed by D-sedoheptulose 7-phosphate isomerase: Rta_04800.
2. D-glycero-beta-D-manno-Heptose 7-phosphate => D-glycero-beta-D-manno-Heptose 1,7-bisphosphate. ATP + D-glycero-beta-D-manno-Heptose 7-phosphate <=> ADP + D-glycero-beta-D-manno-Heptose 1,7-bisphosphate (R05646, EC 2.7.1.167). Catalysed by D-glycero-beta-D-manno-heptose-7-phosphate kinase: Rta_13600.
3. D-glycero-beta-D-manno-Heptose 1,7-bisphosphate => D-glycero-beta-D-manno-Heptose 1-phosphate. D-glycero-beta-D-manno-Heptose 1,7-bisphosphate + H2O <=> D-glycero-beta-D-manno-Heptose 1-phosphate + Orthophosphate (R05647, EC 3.1.3.82). Catalysed by D-glycero-D-manno-heptose 1,7-bisphosphate phosphatase: Rta_05570.
4. D-glycero-beta-D-manno-Heptose 1-phosphate => ADP-D-glycero-beta-D-manno-heptose. ATP + D-glycero-beta-D-manno-Heptose 1-phosphate <=> Diphosphate + ADP-D-glycero-beta-D-manno-heptose (R05644, EC 2.7.7.70). Catalysed by D-glycero-beta-D-manno-heptose 1-phosphate adenylyltransferase: Rta_37130.
5. ADP-D-glycero-beta-D-manno-heptose <=> ADP-L-glycero-beta-D-manno-heptose (R05176, EC 5.1.3.20). Catalysed by ADP-L-glycero-D-manno-heptose 6-epimerase: hldD (Rta_13590).

## dTDP-L-Rha biosynthesis, Glc-1P => dTDP-L-Rha (module M00793, complete in this genome)
1. D-Glucose 1-phosphate => dTDP-glucose. dTTP + D-Glucose 1-phosphate <=> Diphosphate + dTDP-glucose (R02328, EC 2.7.7.24). Catalysed by glucose-1-phosphate thymidylyltransferase: rmlA1 (Rta_08700).
2. dTDP-glucose => dTDP-4-oxo-6-deoxy-D-glucose. dTDP-glucose <=> dTDP-4-oxo-6-deoxy-D-glucose + H2O (R06513, EC 4.2.1.46). Catalysed by dTDP-glucose 4,6-dehydratase: rfbB (Rta_08680).
3. dTDP-4-oxo-6-deoxy-D-glucose <=> dTDP-4-dehydro-beta-L-rhamnose (R06514, EC 5.1.3.13). Catalysed by dTDP-4-dehydrorhamnose 3,5-epimerase: rfbC (Rta_08710), rfbC (Rta_24840).
4. dTDP-4-dehydro-beta-L-rhamnose => dTDP-L-rhamnose. dTDP-L-rhamnose + NADP+ <=> dTDP-4-dehydro-beta-L-rhamnose + NADPH + H+ (R02777, EC 1.1.1.133). Catalysed by dTDP-4-dehydrorhamnose reductase: Rta_05050, rfbD (Rta_08690).

## UDP-MurNAc biosynthesis, anhMurNAc => UDP-MurNAc (module M00996, complete in this genome)
1. 1,6-Anhydro-N-acetyl-beta-muramate => N-Acetylmuramic acid 6-phosphate. ATP + 1,6-Anhydro-N-acetyl-beta-muramate + H2O <=> ADP + N-Acetylmuramic acid 6-phosphate (R12755, EC 2.7.1.170). Catalysed by anhydro-N-acetylmuramic acid kinase: Rta_07060.
2. N-Acetylmuramic acid 6-phosphate => N-Acetylmuramate. N-Acetylmuramic acid 6-phosphate + H2O <=> N-Acetylmuramate + Orthophosphate (R11785, EC 3.1.3.105). Catalysed by N-acetyl-D-muramate 6-phosphate phosphatase: gph (Rta_13710).
3. N-Acetylmuramate => N-Acetylmuramic acid alpha-1-phosphate. N-Acetylmuramate + ATP <=> N-Acetylmuramic acid alpha-1-phosphate + ADP (R11024, EC 2.7.1.221). Catalysed by N-acetylmuramate 1-kinase: Rta_37910.
4. N-Acetylmuramic acid alpha-1-phosphate => UDP-N-acetylmuramate. N-Acetylmuramic acid alpha-1-phosphate + UTP <=> UDP-N-acetylmuramate + Diphosphate (R11025, EC 2.7.7.99). Catalysed by N-acetyl-alpha-D-muramate 1-phosphate uridylyltransferase: Rta_37790.

## UDP-Gal biosynthesis, Gal => UDP-Gal (module M00554, complete in this genome)
1. alpha-D-Galactose => alpha-D-Galactose 1-phosphate. ATP + alpha-D-Galactose <=> ADP + alpha-D-Galactose 1-phosphate (R01092, EC 2.7.1.6). Catalysed by galactokinase: galK (Rta_05040).
2. alpha-D-Galactose 1-phosphate => UDP-alpha-D-galactose. UDP-glucose + alpha-D-Galactose 1-phosphate <=> D-Glucose 1-phosphate + UDP-alpha-D-galactose (R00955, EC 2.7.7.12). Catalysed by UDPglucose--hexose-1-phosphate uridylyltransferase: Rta_05030.

## UDP-Galf biosynthesis, UDP-Glc => UDP-Galf (module M01004, complete in this genome)
1. UDP-glucose <=> UDP-alpha-D-galactose (R00291, EC 5.1.3.2). Catalysed by UDP-glucose 4-epimerase: galE (Rta_21100), galE (Rta_28270).
2. UDP-alpha-D-galactose <=> UDP-alpha-D-galactofuranose (R00505, EC 5.4.99.9). Catalysed by UDP-galactopyranose mutase: glf (Rta_05060).

## CMP-KDO biosynthesis, ribulose-5P => CMP-KDO (module M00063, partly present)
1. D-Ribulose 5-phosphate => D-Arabinose 5-phosphate. D-Arabinose 5-phosphate <=> D-Ribulose 5-phosphate (R01530, EC 5.3.1.13). Catalysed by arabinose-5-phosphate isomerase: kdsD (Rta_38160).
2. D-Arabinose 5-phosphate => 3-Deoxy-D-manno-octulosonate 8-phosphate. 3-Deoxy-D-manno-octulosonate 8-phosphate + Orthophosphate <=> Phosphoenolpyruvate + D-Arabinose 5-phosphate + H2O (R03254, EC 2.5.1.55). Catalysed by 2-dehydro-3-deoxyphosphooctonate aldolase (KDO 8-P synthase): kdsA (Rta_25800).
3. 3-Deoxy-D-manno-octulosonate 8-phosphate => 3-Deoxy-D-manno-octulosonate. Reaction R03350. No gene is listed for this step.
4. 3-Deoxy-D-manno-octulosonate => CMP-3-deoxy-D-manno-octulosonate. CTP + 3-Deoxy-D-manno-octulosonate <=> Diphosphate + CMP-3-deoxy-D-manno-octulosonate (R03351, EC 2.7.7.38). Catalysed by 3-deoxy-manno-octulosonate cytidylyltransferase (CMP-KDO synthetase): kdsB (Rta_21940).

## UDP-Glc biosynthesis, Glc => UDP-Glc (module M00549, partly present)
1. alpha-D-Glucose => alpha-D-Glucose 6-phosphate. ATP + alpha-D-Glucose <=> ADP + alpha-D-Glucose 6-phosphate (R01786, EC 2.7.1.2). Catalysed by glucokinase: Rta_07340.
2. alpha-D-Glucose 6-phosphate => D-Glucose 1-phosphate. Reaction R00959. No gene is listed for this step.
3. D-Glucose 1-phosphate => UDP-glucose. UTP + D-Glucose 1-phosphate <=> Diphosphate + UDP-glucose (R00289, EC 2.7.7.9). Catalysed by UTP--glucose-1-phosphate uridylyltransferase: galU (Rta_31460).

## GDP-DDmanHep biosynthesis, sedoheptulose-7P => GDP-DDmanHep (module M01028, partly present)
1. Sedoheptulose 7-phosphate <=> D-glycero-alpha-D-manno-Heptose 7-phosphate (R09769, EC 5.3.1.28). Catalysed by D-sedoheptulose 7-phosphate isomerase: Rta_04800.
2. D-glycero-alpha-D-manno-Heptose 7-phosphate => D-glycero-alpha-D-manno-Heptose 1,7-bisphosphate. Reaction R09770. No gene is listed for this step.
3. D-glycero-alpha-D-manno-Heptose 1,7-bisphosphate => D-glycero-alpha-D-manno-Heptose 1-phosphate. D-glycero-alpha-D-manno-Heptose 1,7-bisphosphate + H2O <=> D-glycero-alpha-D-manno-Heptose 1-phosphate + Orthophosphate (R09771, EC 3.1.3.83). Catalysed by D-glycero-D-manno-heptose 1,7-bisphosphate phosphatase: Rta_05570.
4. D-glycero-alpha-D-manno-Heptose 1-phosphate => GDP-D-glycero-alpha-D-manno-heptose. Reaction R09772. No gene is listed for this step.

## UDP-Xyl/L-Ara biosynthesis, UDP-Glc => UDP-Xyl => UDP-L-Ala (module M00997, partly present)
1. UDP-glucose => UDP-glucuronate. UDP-glucose + H2O + 2 NAD+ <=> UDP-glucuronate + 2 NADH + 2 H+ (R00286, EC 1.1.1.22). Catalysed by UDPglucose 6-dehydrogenase: ugd (Rta_16110).
2. UDP-glucuronate => UDP-D-xylose. UDP-glucuronate <=> UDP-D-xylose + CO2 (R01384, EC 4.1.1.35). Catalysed by UDP-glucuronate decarboxylase: Rta_16090.
3. UDP-D-xylose <=> UDP-L-arabinose. Reaction R01473. No gene is listed for this step.

## Further reactions
  D-Glucose 1-phosphate => CDP-glucose. CTP + D-Glucose 1-phosphate <=> Diphosphate + CDP-glucose (R00956, EC 2.7.7.33). Catalysed by glucose-1-phosphate cytidylyltransferase: glgC (Rta_24830).
  CDP-4-dehydro-6-deoxy-D-glucose => CDP-4-dehydro-3,6-dideoxy-D-glucose. CDP-4-dehydro-3,6-dideoxy-D-glucose + NAD+ + H2O <=> CDP-4-dehydro-6-deoxy-D-glucose + NADH + H+ (R03391, EC 1.17.1.1). Catalysed by CDP-4-dehydro-6-deoxyglucose reductase, E3: Rta_31550.
  CDP-4-dehydro-6-deoxy-D-glucose => CDP-4-dehydro-3,6-dideoxy-D-glucose. CDP-4-dehydro-3,6-dideoxy-D-glucose + NADP+ + H2O <=> CDP-4-dehydro-6-deoxy-D-glucose + NADPH + H+ (R03392, EC 1.17.1.1). Catalysed by CDP-4-dehydro-6-deoxyglucose reductase, E3: Rta_31550.
  CDP-3,6-dideoxy-D-glucose <=> CDP-3,6-dideoxy-D-mannose (R04266, EC 5.1.3.10). Catalysed by CDP-paratose 2-epimerase: Rta_16030.
  D-Mannose 6-phosphate <=> D-Mannose 1-phosphate (R01818, EC 5.4.2.8). Catalysed by phosphomannomutase: Rta_06865, Rta_10960.
  dTDP-6-deoxy-beta-L-talose <=> dTDP-L-rhamnose (R10279, EC 5.1.3.25). Catalysed by dTDP-L-rhamnose 4-epimerase: Rta_16040.
  alpha-D-Glucose 6-phosphate <=> D-Fructose 6-phosphate (R13199, EC 5.3.1.9). Catalysed by glucose-6-phosphate isomerase: pgi (Rta_35160).
  UDP-L-arabinose <=> UDP-L-arabinofuranose (R09009, EC 5.4.99.9). Catalysed by UDP-galactopyranose mutase: glf.
  N-Acetyl-D-glucosamine => N-Acetyl-alpha-D-glucosamine 1-phosphate. N-Acetyl-D-glucosamine + ATP <=> N-Acetyl-alpha-D-glucosamine 1-phosphate + ADP (R08968, EC 2.7.1.162, 2.7.1.-). Catalysed by N-acetylmuramate 1-kinase: Rta_37910.
  D-Fructose => D-Fructose 6-phosphate. ATP + D-Fructose <=> ADP + D-Fructose 6-phosphate (R00760, EC 2.7.1.4). Catalysed by fructokinase: Rta_13720.

## Modules complete in this genome
  ADP-LDmanHep biosynthesis, sedoheptulose-7P => ADP-LDmanHep (M00064)
  UDP-Gal biosynthesis, Gal => UDP-Gal (M00554)
  dTDP-L-Rha biosynthesis, Glc-1P => dTDP-L-Rha (M00793)
  UDP-GlcNAc biosynthesis, prokaryotes, Fru-6P => UDP-GlcNAc (M00909)
  UDP-MurNAc biosynthesis, Fru-6P => UDP-MurNAc (M00995)
  UDP-MurNAc biosynthesis, anhMurNAc => UDP-MurNAc (M00996)
  UDP-Galf biosynthesis, UDP-Glc => UDP-Galf (M01004)
